Carbohydrates and related molecules in an organism or community that the file does not name
Subsystem of SRR9205843.asm1 (Gibbons-Lab/2021_microbiome_course_data), a genome-scale metabolic model of an organism or community that the file does not name. It holds 11 reactions and 9 genes.
The model file names no subsystems; reactions are grouped by the subsystem or pathway that their identifiers have in BiGG, VMH, KEGG or MetaCyc, so a group may be only a fragment of its pathway.

1. Aldehyde dehydrogenase  aminoacetaldehyde  NAD (ALDD31_1)
   Aminoacetaldehyde C2H5NO + H2O + Nicotinamide adenine dinucleotide → Glycine + 2 H+ + Nicotinamide adenine dinucleotide - reduced  (cytosol)

2. Arabinose reductase (ARABRr), EC 1.1.1.2, 1.1.1.21
   L-Arabinose + H+ + Nicotinamide adenine dinucleotide phosphate - reduced ⇌ L Arabinitol + Nicotinamide adenine dinucleotide phosphate  (cytosol)
   Genes: k141_156_57

3. Galactarate dehydratase (GALCTD_1), EC 4.2.1.42
   D Galactarate → 5 Dehydro 4 deoxy D glucarate + H2O  (cytosol)
   Genes: k141_160_39

4. 5 dehydro 4 deoxyglucarate aldolase (GLCRAL_1), EC 4.1.2.20
   5 Dehydro 4 deoxy D glucarate → 2 Hydroxy 3 oxopropanoate + Pyruvate  (cytosol)

5. 2 hydroxy 3 oxopropionate reductase  NAD (HOXPRx), EC 1.1.1.60
   (R)-Glycerate + Nicotinamide adenine dinucleotide ⇌ 2 Hydroxy 3 oxopropanoate + H+ + Nicotinamide adenine dinucleotide - reduced  (cytosol)

6. Glyoxalate carboligase (GLXCBL), EC 4.1.1.47
   2 Glyoxylate + H+ → 2 Hydroxy 3 oxopropanoate + CO2  (cytosol)
   Genes: k141_139_13

7. Gluconokinase (GNKr), EC 2.7.1.12
   ATP + D Gluconate ⇌ 6-Phospho-D-gluconate + ADP + H+  (cytosol)
   Genes: k141_174_9

8. Inositol catabolic reactions  lumped (INSCR)
   2-Inosose + ATP → ADP + Dihydroxyacetone phosphate + 2 H+ + Malonate semialdehyde  (cytosol)
   Genes: k141_139_13 and k141_18_347 and k141_214_38

9. Alpha N arabinofuranosidase (LAAF)
   Alpha L Arabinan + 3 H2O → 3 L-Arabinose  (extracellular space)
   Genes: k141_73_13

10. B phosphoglucomutase (PGMT_B), EC 5.4.2.6
   Beta D glucose 6 phosphate ⇌ Beta D Glucose 1 phosphate  (cytosol)
   Genes: k141_169_279

11. Succinate dehydrogenase (SUCD5_BS)
   Flavin adenine dinucleotide reduced [cytosol] + 2 H+ [extracellular space] + Menaquinone 7 [cytosol] → Flavin adenine dinucleotide oxidized [cytosol] + 2 H+ [cytosol] + Menaquinol 7 [cytosol]
   Genes: k141_18_123

Genes: k141_156_57, k141_160_39, k141_139_13, k141_174_9, k141_18_347, k141_214_38, k141_73_13, k141_169_279, k141_18_123